A KEGG organism pathway
Organism: Bifidobacterium animalis subsp. lactis Bl12 (Prokaryotes > Bacteria > Actinomycetota > Bifidobacterium)
Projected from a reference pathway through KEGG orthologs, so not all of it need apply to this organism.

Reaction sequence 1
1. Starch => D-Glucose 1-phosphate. Starch + Orthophosphate <=> Amylose + D-Glucose 1-phosphate (R02111, EC 2.4.1.1). Catalysed by glycogen phosphorylase: BL12_00380; 4-alpha-glucanotransferase: malQ (BL12_01875), malQ (BL12_07795); pullulanase: BL12_07770.
2. D-Glucose 1-phosphate <=> D-Glucose 6-phosphate (R08639, EC 5.4.2.2). Catalysed by phosphoglucomutase: pgm (BL12_02140).

Reaction sequence 2 (genes listed for only part of it)
1. D-Glucose 1-phosphate => ADP-glucose. ATP + D-Glucose 1-phosphate <=> Diphosphate + ADP-glucose (R00948, EC 2.7.7.27). Catalysed by glucose-1-phosphate adenylyltransferase: glgC (BL12_04565).
2. ADP-glucose => Amylose. Reaction R02421. No gene is listed for this step.
3. Amylose <=> Starch (R02110, EC 2.4.1.18). Catalysed by 1,4-alpha-glucan branching enzyme: glgB (BL12_04965).
4. Starch => Maltodextrin. Starch + n H2O <=> (n+1) Maltodextrin (R11261, EC 3.2.1.68). Catalysed by isoamylase: glgX (BL12_01890), glgX (BL12_04875).
5. Maltodextrin <=> 1-alpha-D-[(1->4)-alpha-D-Glucosyl](n-1)-alpha-D-glucopyranoside. Reaction R01824. No gene is listed for this step.
6. 1-alpha-D-[(1->4)-alpha-D-Glucosyl](n-1)-alpha-D-glucopyranoside => alpha,alpha-Trehalose. Reaction R11256. No gene is listed for this step.

Further reactions
D-Glucose 1-phosphate => UDP-glucose. UTP + D-Glucose 1-phosphate <=> Diphosphate + UDP-glucose (R00289, EC 2.7.7.9). Catalysed by UTP--glucose-1-phosphate uridylyltransferase: BL12_04040.
D-Glucose 6-phosphate <=> D-Fructose 6-phosphate (R00771, EC 5.3.1.9). Catalysed by glucose-6-phosphate isomerase: pgi (BL12_01475).
D-Glucose 1-phosphate + ADP-glucose => alpha-Maltose 1-phosphate. ADP-glucose + D-Glucose 1-phosphate <=> ADP + alpha-Maltose 1-phosphate (R11530, EC 2.4.1.342). Catalysed by alpha-maltose-1-phosphate synthase: glgA (BL12_04440).
alpha-Maltose 1-phosphate => Amylose. alpha-Maltose 1-phosphate + Amylose(n) <=> Orthophosphate + Amylose(n+2) (R09994, EC 2.4.99.16). Catalysed by starch synthase (maltosyl-transferring): BL12_07285.
Cellobiose => D-Glucose. Cellobiose + H2O <=> 2 D-Glucose (R00306, EC 3.2.1.21). Catalysed by beta-glucosidase: BL12_00235, BL12_07720; beta-glucosidase: BL12_00760.
Cellodextrin => Cellobiose + D-Glucose. Cellodextrin + (n-2) H2O <=> (n-2) D-Glucose + Cellobiose (R02887, EC 3.2.1.21). Catalysed by beta-glucosidase: BL12_00235, BL12_07720; beta-glucosidase: BL12_00760.
Starch <=> Dextrin + Maltose (R02112, EC 3.2.1.1). Catalysed by alpha-amylase: BL12_04755.
Maltose => D-Glucose. Maltose + H2O <=> 2 D-Glucose (R00028, EC 3.2.1.20). Catalysed by alpha-glucosidase: BL12_05645, BL12_07825.
Maltose => D-Glucose + Amylose. Amylose + n D-Glucose <=> n Maltose (R05196, EC 2.4.1.25). Catalysed by 4-alpha-glucanotransferase: malQ.
Dextrin => D-Glucose. Dextrin + H2O <=> D-Glucose + Dextrin (R01791, EC 3.2.1.10). Catalysed by oligo-1,6-glucosidase: BL12_07925.
Maltodextrin => Maltose. Maltodextrin + H2O <=> Maltose (R11262, EC 3.2.1.1). Catalysed by alpha-amylase: BL12_04755.
Sucrose => D-Glucose + D-Fructose. Sucrose + H2O <=> D-Fructose + D-Glucose (R00801, EC 3.2.1.10, 3.2.1.20, 3.2.1.26). Catalysed by oligo-1,6-glucosidase: BL12_07925; alpha-glucosidase: BL12_05645, BL12_07825; beta-fructofuranosidase: BL12_06225.
D-Fructose => D-Fructose 6-phosphate. ATP + D-Fructose <=> ADP + D-Fructose 6-phosphate (R00760, EC 2.7.1.4). Catalysed by fructokinase: BL12_05890.
Sucrose <=> D-Fructose + D-Glucose 1-phosphate. Sucrose + Orthophosphate <=> D-Fructose + D-Glucose 1-phosphate (R00803, EC 2.4.1.7). Catalysed by sucrose phosphorylase: gtfA (BL12_00690).
Sucrose 6-phosphate => D-Fructose + D-Glucose 6-phosphate. Sucrose 6-phosphate + H2O <=> D-Fructose + D-Glucose 6-phosphate (R03921, EC 3.2.1.26). Catalysed by beta-fructofuranosidase: BL12_06225.
Isomaltose => D-Glucose. Isomaltose + H2O <=> alpha-D-Glucose + D-Glucose (R01718, EC 3.2.1.10). Catalysed by oligo-1,6-glucosidase: BL12_07925.
beta-D-Glucoside => D-Glucose. beta-D-Glucoside + H2O <=> D-Glucose + ROH (R03527, EC 3.2.1.21). Catalysed by beta-glucosidase: BL12_00235, BL12_07720; beta-glucosidase: BL12_00760.

Other genes on the map
BL12_07790: alpha-amylase family glycosyl hydrolase

Name of this pathway: Starch and sucrose metabolism - Bifidobacterium animalis subsp. lactis Bl12
KEGG pathway bani00500
Class: Metabolism > Carbohydrate metabolism

Modules complete in this genome
Glycogen degradation, glycogen => glucose-6P (M00855)
